# Citrate cycle (TCA cycle) - Staphylococcus aureus subsp. aureus MRSA252 (MRSA)
KEGG pathway sar00020
Organism: Staphylococcus aureus subsp. aureus MRSA252 (MRSA) (Prokaryotes > Bacteria > Bacilli > Staphylococcus)
Projected from a reference pathway through KEGG orthologs, so not all of it need apply to this organism.
Class: Metabolism > Carbohydrate metabolism

The citrate cycle (TCA cycle, Krebs cycle) is an important aerobic pathway for the final steps of the oxidation of carbohydrates and fatty acids. The cycle starts with acetyl-CoA, the activated form of acetate, derived from glycolysis and pyruvate oxidation for carbohydrates and from beta oxidation of fatty acids. The two-carbon acetyl group in acetyl-CoA is transferred to the four-carbon compound of oxaloacetate to form the six-carbon compound of citrate. In a series of reactions two carbons in citrate are oxidized to CO2 and the reaction pathway supplies NADH for use in the oxidative phosphorylation and other metabolic processes. The pathway also supplies important precursor metabolites including 2-oxoglutarate. At the end of the cycle the remaining four-carbon part is transformed back to oxaloacetate. According to the genome sequence data, many organisms seem to lack genes for the full cycle, but contain genes for specific segments.

Citrate cycle (TCA cycle, Krebs cycle) (module M00009, complete in this genome)
Step 1: Acetyl-CoA + Oxaloacetate <=> Citrate. Citrate + CoA <=> Acetyl-CoA + H2O + Oxaloacetate (R00351, EC 2.3.3.1, 2.3.3.5). Catalysed by citrate synthase: citZ (SAR1774).
Step 2: Citrate <=> Isocitrate. Citrate <=> cis-Aconitate + H2O (R01325, EC 4.2.1.3). Catalysed by aconitate hydratase: citB (SAR1362). Then: Isocitrate <=> cis-Aconitate + H2O (R01900, EC 4.2.1.3). Catalysed by aconitate hydratase: citB. Alternatively: Citrate <=> Isocitrate (R01324, EC 4.2.1.3). Catalysed by aconitate hydratase: citB.
Step 3: Isocitrate => 2-Oxoglutarate. Isocitrate + NADP+ <=> Oxalosuccinate + NADPH + H+ (R01899, EC 1.1.1.42). Catalysed by isocitrate dehydrogenase: citC (SAR1773). Then: Oxalosuccinate <=> 2-Oxoglutarate + CO2 (R00268, EC 1.1.1.42). Catalysed by isocitrate dehydrogenase: citC. Alternatively: Isocitrate + NADP+ <=> 2-Oxoglutarate + CO2 + NADPH + H+ (R00267, EC 1.1.1.42). Catalysed by isocitrate dehydrogenase: citC.
Step 4: 2-Oxoglutarate + Enzyme N6-(lipoyl)lysine => [Dihydrolipoyllysine-residue succinyltransferase] S-succinyldihydrolipoyllysine. 2-Oxoglutarate + Thiamin diphosphate <=> 3-Carboxy-1-hydroxypropyl-ThPP + CO2 (R00621, EC 1.2.4.2). Catalysed by 2-oxoglutarate dehydrogenase E1 component: odhA (SAR1425). Then: 3-Carboxy-1-hydroxypropyl-ThPP + Enzyme N6-(lipoyl)lysine <=> [Dihydrolipoyllysine-residue succinyltransferase] S-succinyldihydrolipoyllysine + Thiamin diphosphate (R03316, EC 1.2.4.2). Catalysed by 2-oxoglutarate dehydrogenase E1 component: odhA. Alternatively: 2-Oxoglutarate + Enzyme N6-(lipoyl)lysine <=> [Dihydrolipoyllysine-residue succinyltransferase] S-succinyldihydrolipoyllysine + CO2 (R01700, EC 1.2.4.2). Catalysed by 2-oxoglutarate dehydrogenase E1 component: odhA.
Step 5: [Dihydrolipoyllysine-residue succinyltransferase] S-succinyldihydrolipoyllysine <=> Succinyl-CoA + Enzyme N6-(dihydrolipoyl)lysine. Succinyl-CoA + Enzyme N6-(dihydrolipoyl)lysine <=> CoA + [Dihydrolipoyllysine-residue succinyltransferase] S-succinyldihydrolipoyllysine (R02570, EC 2.3.1.61). Catalysed by 2-oxoglutarate dehydrogenase E2 component (dihydrolipoamide succinyltransferase): odhB (SAR1424).
Step 6: Enzyme N6-(dihydrolipoyl)lysine <=> Enzyme N6-(lipoyl)lysine. Enzyme N6-(dihydrolipoyl)lysine + NAD+ <=> Enzyme N6-(lipoyl)lysine + NADH + H+ (R07618, EC 1.8.1.4). Catalysed by dihydrolipoyl dehydrogenase: pdhD (SAR1070), bfmBC (SAR1596).
Alternative to steps 4-5: 2-Oxoglutarate <=> Succinyl-CoA. 2 Reduced ferredoxin + Succinyl-CoA + CO2 + 2 H+ <=> 2 Oxidized ferredoxin + 2-Oxoglutarate + CoA (R01197, EC 1.2.7.11, 1.2.7.3). Catalysed by 2-oxoglutarate/2-oxoacid ferredoxin oxidoreductase subunit alpha: SAR1265; 2-oxoglutarate/2-oxoacid ferredoxin oxidoreductase subunit beta: SAR1266.
Step 7: Succinyl-CoA <=> Succinate. ATP + Succinate + CoA <=> ADP + Orthophosphate + Succinyl-CoA (R00405, EC 6.2.1.5). Catalysed by succinyl-CoA synthetase alpha subunit: SAR1222; succinyl-CoA synthetase beta subunit: SAR1221.
Step 8: Succinate <=> Fumarate. Quinone + Succinate <=> Hydroquinone + Fumarate (R02164, EC 1.3.5.1). Catalysed by succinate dehydrogenase flavoprotein subunit: sdhA (SAR1121); succinate dehydrogenase iron-sulfur subunit: sdhB (SAR1122); succinate dehydrogenase cytochrome b subunit: sdhC (SAR1120).
Step 9: Fumarate <=> (S)-Malate. (S)-Malate <=> Fumarate + H2O (R01082, EC 4.2.1.2). Catalysed by fumarate hydratase, class II: citG (SAR1942).
Step 10: (S)-Malate => Oxaloacetate. (S)-Malate + Quinone <=> Oxaloacetate + Hydroquinone (R00361, EC 1.1.5.4). Catalysed by malate dehydrogenase (quinone): mqo1 (SAR2454), mqo2 (SAR2685).

Pyruvate oxidation, pyruvate => acetyl-CoA (module M00307, complete in this genome)
Step 1: Pyruvate + Thiamin diphosphate => 2-(alpha-Hydroxyethyl)thiamine diphosphate. Pyruvate + Thiamin diphosphate <=> 2-(alpha-Hydroxyethyl)thiamine diphosphate + CO2 (R00014, EC 1.2.4.1). Catalysed by pyruvate dehydrogenase E1 component subunit alpha: pdhA (SAR1067); pyruvate dehydrogenase E1 component subunit beta: pdhB (SAR1068).
Step 2: 2-(alpha-Hydroxyethyl)thiamine diphosphate + Enzyme N6-(lipoyl)lysine <=> [Dihydrolipoyllysine-residue acetyltransferase] S-acetyldihydrolipoyllysine + Thiamin diphosphate (R03270, EC 1.2.4.1). Catalysed by pyruvate dehydrogenase E1 component subunit alpha: pdhA; pyruvate dehydrogenase E1 component subunit beta: pdhB.
Step 3: [Dihydrolipoyllysine-residue acetyltransferase] S-acetyldihydrolipoyllysine <=> Acetyl-CoA + Enzyme N6-(dihydrolipoyl)lysine. Acetyl-CoA + Enzyme N6-(dihydrolipoyl)lysine <=> CoA + [Dihydrolipoyllysine-residue acetyltransferase] S-acetyldihydrolipoyllysine (R02569, EC 2.3.1.12). Catalysed by pyruvate dehydrogenase E2 component (dihydrolipoyllysine-residue acetyltransferase): pdhC (SAR1069).
Alternative to steps 1-3: Pyruvate => Acetyl-CoA. Pyruvate + CoA + NAD+ <=> Acetyl-CoA + CO2 + NADH + H+ (R00209, EC 1.2.1.104). Catalysed by pyruvate dehydrogenase E1 component subunit alpha: pdhA; pyruvate dehydrogenase E1 component subunit beta: pdhB; dihydrolipoyl dehydrogenase: pdhD, bfmBC; pyruvate dehydrogenase E2 component (dihydrolipoyllysine-residue acetyltransferase): pdhC. Alternatively: 2 Reduced ferredoxin + Acetyl-CoA + CO2 + 2 H+ <=> 2 Oxidized ferredoxin + Pyruvate + CoA (R01196, EC 1.2.7.11). Catalysed by 2-oxoglutarate/2-oxoacid ferredoxin oxidoreductase subunit alpha: SAR1265; 2-oxoglutarate/2-oxoacid ferredoxin oxidoreductase subunit beta: SAR1266.
Step 4: Enzyme N6-(dihydrolipoyl)lysine <=> Enzyme N6-(lipoyl)lysine. Reaction R07618 (pdhD, bfmBC), as in step 6 of module M00009.

Further reactions
Oxaloacetate => Phosphoenolpyruvate. ATP + Oxaloacetate <=> ADP + Phosphoenolpyruvate + CO2 (R00341, EC 4.1.1.49). Catalysed by phosphoenolpyruvate carboxykinase (ATP): pckA (SAR1871).
Pyruvate => Oxaloacetate. ATP + Pyruvate + HCO3- <=> ADP + Orthophosphate + Oxaloacetate (R00344, EC 6.4.1.1). Catalysed by pyruvate carboxylase: SAR1088.

Compounds on the reference map, across all species
Pyruvate; Acetyl-CoA; 2-Oxoglutarate; Oxaloacetate; Succinate; Thiamin diphosphate; Phosphoenolpyruvate; Succinyl-CoA; Fumarate; (S)-Malate; Citrate; Isocitrate; cis-Aconitate; 2-(alpha-Hydroxyethyl)thiamine diphosphate; Oxalosuccinate; 3-Carboxy-1-hydroxypropyl-ThPP; Enzyme N6-(lipoyl)lysine; Enzyme N6-(dihydrolipoyl)lysine; [Dihydrolipoyllysine-residue succinyltransferase] S-succinyldihydrolipoyllysine; [Dihydrolipoyllysine-residue acetyltransferase] S-acetyldihydrolipoyllysine

Modules complete in this genome
Citrate cycle, first carbon oxidation, oxaloacetate => 2-oxoglutarate (M00010)
Citrate cycle, second carbon oxidation, 2-oxoglutarate => oxaloacetate (M00011)
Gluconeogenesis, oxaloacetate => fructose-6P (M00003)
Citrate cycle (TCA cycle, Krebs cycle) (M00009)
Pyruvate oxidation, pyruvate => acetyl-CoA (M00307)

Related pathways
Glycolysis / Gluconeogenesis; Ascorbate and aldarate metabolism; Fatty acid biosynthesis; Fatty acid degradation; Oxidative phosphorylation; Arginine biosynthesis; Alanine, aspartate and glutamate metabolism; Valine, leucine and isoleucine degradation; Tyrosine metabolism; D-Amino acid metabolism; Glyoxylate and dicarboxylate metabolism
